Folate biosynthesis in Lactiplantibacillus plantarum
Subsystem of Lactobacillus plantarum strain RI-146 (Tjmoutinho/Lactobacillus), a genome-scale metabolic model of Lactiplantibacillus plantarum. It holds 10 reactions and 8 genes.
The model file names no subsystems; reactions are grouped by the subsystem or pathway that their identifiers have in BiGG, VMH, KEGG or MetaCyc, so a group may be only a fragment of its pathway.

1. 2-amino-4-hydroxy-6-(D-erythro-1,2,3-trihydroxypropyl)-7,8-dihydropteridine glycolaldehyde-lyase, EC 4.1.2.25
   Dihydroneopterin <-> Glycolaldehyde + 6-hydroxymethyl dihydropterin  (cytosol)
   Genes: 1590_._378_._peg_._2521

2. ATP:2-amino-4-hydroxy-6-hydroxymethyl-7,8-dihydropteridine 6'-pyrophosphotransferase, EC 2.7.6.3
   ATP + 6-hydroxymethyl dihydropterin <-> AMP + H+ + 2-Amino-4-hydroxy-6-hydroxymethyl-7-8-dihydropteridinediphosphate  (cytosol)
   Genes: 1590_._378_._peg_._2522

3. 2-amino-4-hydroxy-6-hydroxymethyl-7,8-dihydropteridine-diphosphate:4-aminobenzoate 2-amino-4-hydroxydihydropteridine-6-methenyltransferase, EC 2.5.1.15
   ABEE + 2-Amino-4-hydroxy-6-hydroxymethyl-7-8-dihydropteridinediphosphate -> PPi + H+ + Dihydropteroate  (cytosol)
   Genes: 1590_._378_._peg_._2526 or 1590_._378_._peg_._3325

4. 2-amino-4-hydroxy-6-hydroxymethyl-7,8-dihydropteridine:4-aminobenzoate 2-amino-4-hydroxydihydropteridine-6-methenyltransferase, EC 2.5.1.15
   ABEE + 6-hydroxymethyl dihydropterin <-> H2O + Dihydropteroate  (cytosol)
   Genes: 1590_._378_._peg_._2526 or 1590_._378_._peg_._3325

5. 7,8-dihydropteroate:L-glutamate ligase (ADP-forming), EC 6.3.2.12, 6.3.2.17
   ATP + L-Glutamate + Dihydropteroate -> ADP + Phosphate + H+ + Dihydrofolate  (cytosol)
   Genes: (1590_._378_._peg_._2524 or 1590_._378_._peg_._2979) and (1590_._378_._peg_._2524 or 1590_._378_._peg_._2979)

6. GTP 8,9-hydrolase, EC 3.5.4.16
   H2O + GTP -> Formamidopyrimidine nucleoside triphosphate  (cytosol)
   Genes: 1590_._378_._peg_._2523 or 1590_._378_._peg_._2088

7. formamidopyrimidine nucleoside triphosphate amidohydrolase, EC 3.5.4.16
   H2O + Formamidopyrimidine nucleoside triphosphate <-> Formate + H+ + 2,5-Diaminopyrimidine nucleoside triphosphate  (cytosol)
   Genes: 1590_._378_._peg_._2523 or 1590_._378_._peg_._2088

8. 2,5-Diaminopyrimidine nucleoside triphosphate mutase, EC 3.5.4.16
   2,5-Diaminopyrimidine nucleoside triphosphate <-> 2,5-Diamino-6-(5'-triphosphoryl-3',4'-trihydroxy-2'-oxopentyl)- amino-4-oxopyrimidine  (cytosol)
   Genes: 1590_._378_._peg_._2523 or 1590_._378_._peg_._2088

9. 2-Amino-4-hydroxy-6-(erythro-1,2,3-trihydroxypropyl) dihydropteridine triphosphate hydrolase, EC 3.5.4.16
   2,5-Diamino-6-(5'-triphosphoryl-3',4'-trihydroxy-2'-oxopentyl)- amino-4-oxopyrimidine -> H2O + 7,8-Dihydroneopterin 3'-triphosphate  (cytosol)
   Genes: 1590_._378_._peg_._2523 or 1590_._378_._peg_._2088

10. Tetrahydrofolate:L-glutamate gamma-ligase (ADP-forming), EC 6.3.2.17
   ATP + L-Glutamate + Tetrahydrofolate -> ADP + Phosphate + H+ + THF-L-glutamate  (cytosol)
   Genes: (1590_._378_._peg_._2524 or 1590_._378_._peg_._2979) and (1590_._378_._peg_._2524 or 1590_._378_._peg_._2979)